Valine, leucine, and isoleucine metabolism in Gordonibacter pamelaeae 7 10 1 b 7 10 1 bT
Subsystem of EMBL GEMs Gordonibacter pamelaeae 7 10 1 b 7 10 1 bT, a genome-scale metabolic model of Gordonibacter pamelaeae 7 10 1 b 7 10 1 bT. It holds 13 reactions and 10 genes.
The model file names no subsystems; reactions are grouped by the subsystem or pathway that their identifiers have in BiGG, VMH, KEGG or MetaCyc, so a group may be only a fragment of its pathway.

reaction | equation | compartment | EC | gene rule | PMID
ACHBS: 2-aceto-2-hydroxybutanoate synthase | 2-Oxobutanoate + H+ + Pyruvate -> (S)-2-Aceto-2-hydroxybutanoate + CO2 | cytosol | 2.2.1.6 | (ilvN [WP_015538691_1] and WP_083808811.1) or (WP_041238789.1 and WP_083808811.1) | -
KARA2: Ketol-acid reductoisomerase (2-Acetolactate) | (S)-2-Aceto-2-hydroxybutanoate + H+ + NADPH <-> (R)-2,3-Dihydroxy-3-methylpentanoate + NADP+ | cytosol | 1.1.1.86 | WP_041238722.1 | -
DHAD2: Dihydroxy-acid dehydratase (2,3-dihydroxy-3-methylpentanoate) | (R)-2,3-Dihydroxy-3-methylpentanoate -> (S)-3-Methyl-2-oxopentanoate + H2O | cytosol | 4.2.1.9 | - | -
ILETA: Isoleucine transaminase | 2-Oxoglutarate + L-Isoleucine <-> (S)-3-Methyl-2-oxopentanoate + L-Glutamate | cytosol | 2.6.1.42 | C1877_RS00980 [WP_015539136_1] | -
LEUTAi: Leucine transaminase (irreversible) | 4-Methyl-2-oxopentanoate + L-Glutamate -> 2-Oxoglutarate + L-Leucine | cytosol | 2.6.1.67 | C1877_RS00980 [WP_015539136_1] | -
VALTA: Valine transaminase | 2-Oxoglutarate + L-Valine <-> 3-Methyl-2-oxobutanoate + L-Glutamate | cytosol | 2.6.1.6 | C1877_RS00980 [WP_015539136_1] | -
IPPS: 2-isopropylmalate synthase | 3-Methyl-2-oxobutanoate + Acetyl-CoA + H2O -> 3-Carboxy-3-hydroxy-4-methylpentanoate + CoA + H+ | cytosol | 2.3.3.13 | WP_015538690.1 or cimA [WP_015539135_1] | -
IPPMIb: 2-isopropylmalate hydratase | 2-Isopropylmaleate + H2O <-> 3-Carboxy-3-hydroxy-4-methylpentanoate | cytosol | 4.2.1.33 | C1877_RS08560 [WP_015539072_1] and leuC [WP_041239088_1] | -
ACLS: Acetolactate synthase | H+ + 2 Pyruvate -> (S)-2-Acetolactate + CO2 | cytosol | 2.2.1.6 | (ilvN [WP_015538691_1] and WP_083808811.1) or (WP_041238789.1 and WP_083808811.1) | -
KARA1: Ketol-acid reductoisomerase (2,3-dihydroxy-3-methylbutanoate) | (R)-2,3-Dihydroxy-3-methylbutanoate + NADP+ <-> (S)-2-Acetolactate + H+ + NADPH | cytosol | 1.1.1.86 | WP_041238722.1 | -
IPMD: 3-isopropylmalate dehydrogenase | 3-Carboxy-2-hydroxy-4-methylpentanoate + NAD+ -> 3-Carboxy-4-methyl-2-oxopentanoate + H+ + NADH | cytosol | 1.1.1.85 | WP_041239084.1 | -
OMCDC: 2-Oxo-4-methyl-3-carboxypentanoate decarboxylation | 3-Carboxy-4-methyl-2-oxopentanoate + H+ -> 4-Methyl-2-oxopentanoate + CO2 | cytosol | 1.1.1.85 | none (spontaneous) | -
IPPMIa: 3-isopropylmalate dehydratase | 3-Carboxy-2-hydroxy-4-methylpentanoate <-> 2-Isopropylmaleate + H2O | cytosol | 4.2.1.33 | C1877_RS08560 [WP_015539072_1] and leuC [WP_041239088_1] | -